Galactose metabolism - Yersinia pestis El Dorado
KEGG pathway ypl00052
Organism: Yersinia pestis El Dorado (Prokaryotes > Bacteria > Enterobacteria > Yersinia)
Derived from the reference map by orthology, which does not show that the pathway is active here.
Class: Metabolism > Carbohydrate metabolism

## Galactose degradation, Leloir pathway, galactose => alpha-D-glucose-1P (module M00632, complete in this genome)
(1) D-Galactose <=> alpha-D-Galactose (R10619, EC 5.1.3.3). Catalysed by aldose 1-epimerase: galM (CH46_3998).
(2) alpha-D-Galactose => alpha-D-Galactose 1-phosphate. ATP + alpha-D-Galactose <=> ADP + alpha-D-Galactose 1-phosphate (R01092, EC 2.7.1.6). Catalysed by galactokinase: galK (CH46_3996).
(3) alpha-D-Galactose 1-phosphate + UDP-glucose <=> UDP-alpha-D-galactose + D-Glucose 1-phosphate. UDP-glucose + alpha-D-Galactose 1-phosphate <=> D-Glucose 1-phosphate + UDP-alpha-D-galactose (R00955, EC 2.7.7.12). Catalysed by UDPglucose--hexose-1-phosphate uridylyltransferase: galT (CH46_3995).
(4) UDP-alpha-D-galactose <=> UDP-glucose. UDP-glucose <=> UDP-alpha-D-galactose (R00291, EC 5.1.3.2). Catalysed by UDP-glucose 4-epimerase: galE (CH46_3994).

## Further reactions
D-Tagatose 6-phosphate <=> D-Tagatose 1,6-bisphosphate. D-Tagatose 6-phosphate + ATP <=> D-Tagatose 1,6-bisphosphate + ADP (R03236, EC 2.7.1.11). Catalysed by 6-phosphofructokinase 1: pfkA (CH46_837).
D-Tagatose 1,6-bisphosphate <=> Glycerone phosphate + D-Glyceraldehyde 3-phosphate (R01069, EC 4.1.2.40). Catalysed by tagatose 1,6-diphosphate aldolase GatY/KbaY: CH46_74; D-tagatose-1,6-bisphosphate aldolase subunit GatZ/KbaZ: CH46_86.
D-Tagatose 6-phosphate <=> D-Tagatose 1,6-bisphosphate. CTP + D-Tagatose 6-phosphate <=> CDP + D-Tagatose 1,6-bisphosphate (R03237, EC 2.7.1.11). Catalysed by 6-phosphofructokinase 1: pfkA.
D-Tagatose 6-phosphate <=> D-Tagatose 1,6-bisphosphate. UTP + D-Tagatose 6-phosphate <=> UDP + D-Tagatose 1,6-bisphosphate (R03238, EC 2.7.1.11). Catalysed by 6-phosphofructokinase 1: pfkA.
D-Tagatose 6-phosphate <=> D-Tagatose 1,6-bisphosphate. ITP + D-Tagatose 6-phosphate <=> IDP + D-Tagatose 1,6-bisphosphate (R03239, EC 2.7.1.11). Catalysed by 6-phosphofructokinase 1: pfkA.
D-Galactose <=> D-Tagatose (R13545, EC 5.3.1.4). Catalysed by L-arabinose isomerase: CH46_2861.
Lactose => alpha-D-Glucose + D-Galactose. Lactose + H2O <=> alpha-D-Glucose + D-Galactose (R01678, EC 3.2.1.23). Catalysed by beta-galactosidase: lacZ (CH46_3471).
alpha-D-Glucose <=> alpha-D-Glucose 6-phosphate. ATP + alpha-D-Glucose <=> ADP + alpha-D-Glucose 6-phosphate (R01786, EC 2.7.1.2). Catalysed by glucokinase: glk (CH46_2130).
Galactan => D-Galactose. Galactan + H2O <=> D-Galactose + Galactan (R01105, EC 3.2.1.23). Catalysed by beta-galactosidase: lacZ; beta-galactosidase: CH46_65.
alpha-D-Galactosyl-(1->3)-1D-myo-inositol <=> D-Galactose + myo-Inositol. alpha-D-Galactosyl-(1->3)-1D-myo-inositol + H2O <=> myo-Inositol + D-Galactose (R01194, EC 3.2.1.22). Catalysed by alpha-galactosidase: rafA (CH46_3542).
Raffinose => Sucrose. Raffinose + H2O <=> D-Galactose + Sucrose (R01103, EC 3.2.1.22). Catalysed by alpha-galactosidase: rafA.
Sucrose => D-Glucose + D-Fructose. Sucrose + H2O <=> D-Fructose + D-Glucose (R00801, EC 3.2.1.20). Catalysed by alpha-glucosidase: CH46_1903, CH46_69.
Melibiose => D-Galactose + D-Glucose. Melibiose + H2O <=> D-Galactose + D-Glucose (R01101, EC 3.2.1.22). Catalysed by alpha-galactosidase: rafA.
Stachyose => D-Galactose + Raffinose. Stachyose + H2O <=> Raffinose + D-Galactose (R03634, EC 3.2.1.22). Catalysed by alpha-galactosidase: rafA.
D-Gal alpha 1->6D-Gal alpha 1->6D-Glucose => Melibiose + D-Galactose. D-Gal alpha 1->6D-Gal alpha 1->6D-Glucose + H2O <=> D-Galactose + Melibiose (R05549, EC 3.2.1.22). Catalysed by alpha-galactosidase: rafA.
D-Glucose 1-phosphate <=> UDP-glucose. UTP + D-Glucose 1-phosphate <=> Diphosphate + UDP-glucose (R00289, EC 2.7.7.9). Catalysed by UTP--glucose-1-phosphate uridylyltransferase: galU (CH46_3586), galU (CH46_3587).
D-Glucose 1-phosphate <=> alpha-D-Glucose 6-phosphate (R00959, EC 5.4.2.2). Catalysed by phosphoglucomutase: pgm (CH46_2423).
3-beta-D-Galactosyl-sn-glycerol <=> Glycerol + D-Galactose. 3-beta-D-Galactosyl-sn-glycerol + H2O <=> D-Galactose + Glycerol (R01104, EC 3.2.1.22). Catalysed by alpha-galactosidase: rafA.
Epimelibiose <=> D-Mannose + D-Galactose. Epimelibiose + H2O <=> D-Mannose + D-Galactose (R01329, EC 3.2.1.22). Catalysed by alpha-galactosidase: rafA.
Melibiitol <=> D-Sorbitol + D-Galactose. Melibiitol + H2O <=> D-Sorbitol + D-Galactose (R02926, EC 3.2.1.22). Catalysed by alpha-galactosidase: rafA.
N-Acetyl-D-galactosamine => N-Acetyl-D-galactosamine 6-phosphate. N-Acetyl-D-galactosamine + Protein N(pi)-phospho-L-histidine <=> N-Acetyl-D-galactosamine 6-phosphate + Protein histidine (R08366, EC 2.7.1.-). Catalysed by N-acetylgalactosamine PTS system EIIA component: CH46_81; N-acetylgalactosamine PTS system EIIB component: CH46_84; N-acetylgalactosamine PTS system EIIC component: CH46_83; N-acetylgalactosamine PTS system EIID component: CH46_82.
N-Acetyl-D-galactosamine 6-phosphate => D-Galactosamine 6-phosphate. N-Acetyl-D-galactosamine 6-phosphate + H2O <=> D-Galactosamine 6-phosphate + Acetate (R05168, EC 3.5.1.-). Catalysed by N-acetylgalactosamine-6-phosphate deacetylase: nagA (CH46_80).
D-Galactosamine 6-phosphate => D-Tagatose 6-phosphate. D-Galactosamine 6-phosphate + H2O <=> D-Tagatose 6-phosphate + Ammonia (R08365, EC 3.5.99.-). Catalysed by D-galactosamine 6-phosphate deaminase/isomerase: CH46_85.
D-Galactosamine => D-Galactosamine 6-phosphate. D-Galactosamine + Protein N(pi)-phospho-L-histidine <=> D-Galactosamine 6-phosphate + Protein histidine (R08367, EC 2.7.1.-). Catalysed by N-acetylgalactosamine PTS system EIIA component: CH46_81.

## Modules complete in this genome
Galactose degradation, Leloir pathway, galactose => alpha-D-glucose-1P (M00632)
UDP-Gal biosynthesis, Gal => UDP-Gal (M00554)
